One subsystem of AGORA2 Helicobacter pylori Hp M6, a genome-scale metabolic model of Helicobacter pylori Hp M6, version 2.01: 213 reactions.
Reactions are grouped by the subsystem they have in other AGORA2 strains.

1. 7-Aminoclonazepam diffusion extracellular to periplasm
   7-Aminoclonazepam [extracellular] ⇌ 7-Aminoclonazepam [periplasm]

2. 7-Aminoclonazepam transport, reversible, hypothetical reaction, periplasmatic
   7-Aminoclonazepam [periplasm] ⇌ 7-Aminoclonazepam [cytoplasm]

3. acetoacetate diffusion extracellular to periplasm
   Acetoacetate [extracellular] ⇌ Acetoacetate [periplasm]

4. Acetoacetate Transport via Proton Symport, periplasmatic
   Acetoacetate [periplasm] + H+ [periplasm] ⇌ Acetoacetate [cytoplasm] + H+ [cytoplasm]

5. acetate diffusion extracellular to periplasm
   Acetate [extracellular] ⇌ Acetate [periplasm]

6. acetate transporter, periplasmatic
   Acetate [periplasm] ⇌ Acetate [cytoplasm]

7. Adenine diffusion extracellular to periplasm
   Adenine [extracellular] ⇌ Adenine [periplasm]

8. Adenosylcobalamin diffusion extracellular to periplasm
   Adenosylcobalamin [extracellular] ⇌ Adenosylcobalamin [periplasm]

9. Adenosylcobalamin transport via ABC system, periplasmatic
   Adenosylcobalamin [periplasm] + ATP [cytoplasm] + H2O [cytoplasm] → Adenosylcobalamin [cytoplasm] + ADP [cytoplasm] + H+ [cytoplasm] + phosphate [cytoplasm]

10. 2-Oxoglutarate diffusion extracellular to periplasm
   2-Oxoglutarate [extracellular] ⇌ 2-Oxoglutarate [periplasm]

11. 2-oxoglutarate reversible transport via symport, periplasmatic
   2-Oxoglutarate [periplasm] + H+ [periplasm] ⇌ 2-Oxoglutarate [cytoplasm] + H+ [cytoplasm]

12. L-alanyl-L-aspartate diffusion extracellular to periplasm
   L-alanyl-L-aspartate [extracellular] ⇌ L-alanyl-L-aspartate [periplasm]

13. L-alanyl-L-aspartate transport via ABC system, periplasmatic
   L-alanyl-L-aspartate [periplasm] + ATP [cytoplasm] + H2O [cytoplasm] → ADP [cytoplasm] + L-alanyl-L-aspartate [cytoplasm] + H+ [cytoplasm] + phosphate [cytoplasm]

14. L-alanyl-L-glutamine diffusion extracellular to periplasm
   L-alanyl-L-glutamine [extracellular] ⇌ L-alanyl-L-glutamine [periplasm]

15. L-alanyl-L-glutamine transport via ABC system, periplasmatic
   L-alanyl-L-glutamine [periplasm] + ATP [cytoplasm] + H2O [cytoplasm] → ADP [cytoplasm] + L-alanyl-L-glutamine [cytoplasm] + H+ [cytoplasm] + phosphate [cytoplasm]

16. L-alanyl-L-glutamate diffusion extracellular to periplasm
   L-alanyl-L-glutamate [extracellular] ⇌ L-alanyl-L-glutamate [periplasm]

17. L-alanyl-L-glutamate transport via ABC system, periplasmatic
   L-alanyl-L-glutamate [periplasm] + ATP [cytoplasm] + H2O [cytoplasm] → ADP [cytoplasm] + L-alanyl-L-glutamate [cytoplasm] + H+ [cytoplasm] + phosphate [cytoplasm]

18. L-alanylglycine diffusion extracellular to periplasm
   L-alanylglycine [extracellular] ⇌ L-alanylglycine [periplasm]

19. L-alanylglycine transport via ABC system, periplasmatic
   L-alanylglycine [periplasm] + ATP [cytoplasm] + H2O [cytoplasm] → ADP [cytoplasm] + L-alanylglycine [cytoplasm] + H+ [cytoplasm] + phosphate [cytoplasm]

20. L-alanyl-L-histidine diffusion extracellular to periplasm
   L-alanyl-L-histidine [extracellular] ⇌ L-alanyl-L-histidine [periplasm]

21. L-alanyl-L-histidine transport via ABC system, periplasmatic
   L-alanyl-L-histidine [periplasm] + ATP [cytoplasm] + H2O [cytoplasm] → ADP [cytoplasm] + L-alanyl-L-histidine [cytoplasm] + H+ [cytoplasm] + phosphate [cytoplasm]

22. L-alanyl-L-leucine diffusion extracellular to periplasm
   L-alanyl-L-leucine [extracellular] ⇌ L-alanyl-L-leucine [periplasm]

23. L-alanyl-L-leucine transport via ABC system, periplasmatic
   L-alanyl-L-leucine [periplasm] + ATP [cytoplasm] + H2O [cytoplasm] → ADP [cytoplasm] + L-alanyl-L-leucine [cytoplasm] + H+ [cytoplasm] + phosphate [cytoplasm]

24. L-alanyl-L-threonine diffusion extracellular to periplasm
   L-alanyl-L-threonine [extracellular] ⇌ L-alanyl-L-threonine [periplasm]

25. L-alanyl-L-threonine transport via ABC system, periplasmatic
   L-alanyl-L-threonine [periplasm] + ATP [cytoplasm] + H2O [cytoplasm] → ADP [cytoplasm] + L-alanyl-L-threonine [cytoplasm] + H+ [cytoplasm] + phosphate [cytoplasm]

26. L-alanine diffusion extracellular to periplasm
   L-alanine [extracellular] ⇌ L-alanine [periplasm]

27. L-Alanine Reversible Transport via Proton Symport, periplasmatic
   L-alanine [periplasm] + H+ [periplasm] ⇌ L-alanine [cytoplasm] + H+ [cytoplasm]

28. 7-Amino Nitrozepam diffusion extracellular to periplasm
   7-Amino Nitrozepam [extracellular] ⇌ 7-Amino Nitrozepam [periplasm]

29. 7-Amino Nitrozepam transport, reversible, hypothetical reaction, periplasmatic
   7-Amino Nitrozepam [periplasm] ⇌ 7-Amino Nitrozepam [cytoplasm]

30. D-Arabinose diffusion extracellular to periplasm
   D-Arabinose [extracellular] ⇌ D-Arabinose [periplasm]

31. D-Arabinose transport via proton symport, periplasmatic
   D-Arabinose [periplasm] + H+ [periplasm] ⇌ D-Arabinose [cytoplasm] + H+ [cytoplasm]

32. L-arginine diffusion extracellular to periplasm
   L-arginine [extracellular] ⇌ L-arginine [periplasm]

33. L arginine transport in via proton symport, periplasmatic
   L-arginine [periplasm] + H+ [periplasm] → L-arginine [cytoplasm] + H+ [cytoplasm]

34. L-asparagine diffusion extracellular to periplasm
   L-asparagine [extracellular] ⇌ L-asparagine [periplasm]

35. L-asparagine reversible transport via proton symport, periplasmatic
   L-asparagine [periplasm] + H+ [periplasm] ⇌ L-asparagine [cytoplasm] + H+ [cytoplasm]

36. L-aspartate diffusion extracellular to periplasm
   L-aspartate [extracellular] ⇌ L-aspartate [periplasm]

37. L-aspartate reversible transport via proton symport, periplasmatic
   L-aspartate [periplasm] + H+ [periplasm] ⇌ L-aspartate [cytoplasm] + H+ [cytoplasm]

38. Biotin diffusion extracellular to periplasm
   Biotin [extracellular] ⇌ Biotin [periplasm]

39. butyrate diffusion extracellular to periplasm
   Butyrate [extracellular] ⇌ Butyrate [periplasm]

40. Butyrate Transport via Proton Symport, Reversible, periplasmatic
   Butyrate [periplasm] + H+ [periplasm] ⇌ Butyrate [cytoplasm] + H+ [cytoplasm]

41. Benzamide transport via proton symport, periplasm
   Benzamide [periplasm] + H+ [periplasm] ⇌ Benzamide [cytoplasm] + H+ [cytoplasm]

42. beta-glucuronidase reaction product export Benzoate, periplasmatic
   benzoate [cytoplasm] → benzoate [periplasm]

43. benzoate diffusion extracellular to periplasm
   benzoate [extracellular] ⇌ benzoate [periplasm]

44. chenodeoxycholate diffusion extracellular to periplasm
   chenodeoxycholate [extracellular] ⇌ chenodeoxycholate [periplasm]

45. calcium(2+) diffusion extracellular to periplasm, EC 3.6.3.8
   calcium(2+) [extracellular] ⇌ calcium(2+) [periplasm]

46. Calcium transport via proton antiport, irreversible, periplasmatic
   calcium(2+) [periplasm] + H+ [cytoplasm] → calcium(2+) [cytoplasm] + H+ [periplasm]

47. L-cysteinylglycine diffusion extracellular to periplasm
   L-cysteinylglycine [extracellular] ⇌ L-cysteinylglycine [periplasm]

48. L-cysteinylglycine transport via ABC system, periplasmatic
   ATP [cytoplasm] + L-cysteinylglycine [periplasm] + H2O [cytoplasm] → ADP [cytoplasm] + L-cysteinylglycine [cytoplasm] + H+ [cytoplasm] + phosphate [cytoplasm]

49. Chloramphenicol diffusion extracellular to periplasm
   Chloramphenicol [extracellular] ⇌ Chloramphenicol [periplasm]

50. Chloramphenicol transport, reversible, hypothetical reaction, periplasmatic
   Chloramphenicol [periplasm] ⇌ Chloramphenicol [cytoplasm]

51. Cholate diffusion extracellular to periplasm
   Cholate [extracellular] ⇌ Cholate [periplasm]

52. Chloride diffusion extracellular to periplasm
   Chloride [extracellular] ⇌ Chloride [periplasm]

53. Major Facilitator(MFS) TCDB:2.A.1.14.6, periplasmatic
   Chloride [periplasm] ⇌ Chloride [cytoplasm]

54. carbon dioxide diffusion extracellular to periplasm
   CO2 [extracellular] ⇌ CO2 [periplasm]

55. CO2 Transporter via Diffusion, periplasmatic
   CO2 [periplasm] ⇌ CO2 [cytoplasm]

56. Co2+ diffusion extracellular to periplasm
   Co2+ [extracellular] ⇌ Co2+ [periplasm]

57. cobalt transport in/out via permease (no H+), periplasmatic
   Co2+ [cytoplasm] ⇌ Co2+ [periplasm]

58. Cu2+ diffusion extracellular to periplasm
   Cu2+ [extracellular] ⇌ Cu2+ [periplasm]

59. Copper transport via ABC system, periplasmatic
   ATP [cytoplasm] + Cu2+ [periplasm] + H2O [cytoplasm] → ADP [cytoplasm] + Cu2+ [cytoplasm] + H+ [cytoplasm] + phosphate [cytoplasm]

60. L-cysteine diffusion extracellular to periplasm
   L-cysteine [extracellular] ⇌ L-cysteine [periplasm]

61. L-cysteine reversible transport via proton symport, periplasmatic
   L-cysteine [periplasm] + H+ [periplasm] ⇌ L-cysteine [cytoplasm] + H+ [cytoplasm]

62. Clonazepam diffusion extracellular to periplasm
   Clonazepam [extracellular] ⇌ Clonazepam [periplasm]

63. Clonazepam transport, reversible, hypothetical reaction, periplasmatic
   Clonazepam [periplasm] ⇌ Clonazepam [cytoplasm]

64. deoxycholic acid diffusion extracellular to periplasm
   deoxycholic acid [extracellular] ⇌ deoxycholic acid [periplasm]

65. glycochenodeoxycholate diffusion extracellular to periplasm
   glycochenodeoxycholate [extracellular] ⇌ glycochenodeoxycholate [periplasm]

66. Fe2+ diffusion extracellular to periplasm
   Fe2+ [extracellular] ⇌ Fe2+ [periplasm]

67. iron (II) transport via ABC system, periplasmatic
   ATP [cytoplasm] + Fe2+ [periplasm] + H2O [cytoplasm] → ADP [cytoplasm] + Fe2+ [cytoplasm] + H+ [cytoplasm] + phosphate [cytoplasm]

68. Fe3+ diffusion extracellular to periplasm
   Fe3+ [extracellular] ⇌ Fe3+ [periplasm]

69. iron (III) transport via ABC system, periplasmatic, EC 3.6.3.30
   ATP [cytoplasm] + Fe3+ [periplasm] + H2O [cytoplasm] → ADP [cytoplasm] + Fe3+ [cytoplasm] + H+ [cytoplasm] + phosphate [cytoplasm]

70. Folate diffusion extracellular to periplasm
   Folate [extracellular] ⇌ Folate [periplasm]

71. FOLt, periplasmatic
   Folate [periplasm] + H+ [periplasm] ⇌ Folate [cytoplasm] + H+ [cytoplasm]

72. Fumarate diffusion extracellular to periplasm
   Fumarate [extracellular] ⇌ Fumarate [periplasm]

73. fumarate reversible transport via symport, periplasmatic
   Fumarate [periplasm] + H+ [periplasm] ⇌ Fumarate [cytoplasm] + H+ [cytoplasm]

74. D-Galactose diffusion extracellular to periplasm
   D-Galactose [extracellular] ⇌ D-Galactose [periplasm]

75. D-Galactose Transport via Proton Symport, periplasmatic
   D-Galactose [periplasm] + 2 H+ [periplasm] ⇌ D-Galactose [cytoplasm] + 2 H+ [cytoplasm]

76. Glycocholate diffusion extracellular to periplasm
   glycocholate [extracellular] ⇌ glycocholate [periplasm]

77. D-gluconate diffusion extracellular to periplasm
   D-gluconate [extracellular] ⇌ D-gluconate [periplasm]

78. D-gluconate transport via proton symport, reversible, periplasmatic
   D-gluconate [periplasm] + H+ [periplasm] ⇌ D-gluconate [cytoplasm] + H+ [cytoplasm]

79. D-glucose diffusion extracellular to periplasm
   D-glucose [extracellular] ⇌ D-glucose [periplasm]

80. D-glucose transport in via proton symport, periplasmatic
   D-glucose [periplasm] + H+ [periplasm] → D-glucose [cytoplasm] + H+ [cytoplasm]

81. L-glutamine diffusion extracellular to periplasm
   L-glutamine [extracellular] ⇌ L-glutamine [periplasm]

82. L-glutamine transport via ABC system, periplasmatic, EC 3.6.3.21
   ATP [cytoplasm] + L-glutamine [periplasm] + H2O [cytoplasm] → ADP [cytoplasm] + L-glutamine [cytoplasm] + H+ [cytoplasm] + phosphate [cytoplasm]

83. L-glutamate diffusion extracellular to periplasm
   L-glutamate [extracellular] ⇌ L-glutamate [periplasm]

84. Na+/glutamate symport (reversible), periplasmatic
   L-glutamate [periplasm] + Sodium [periplasm] ⇌ L-glutamate [cytoplasm] + Sodium [cytoplasm]

85. Glycyl-L-asparagine diffusion extracellular to periplasm
   Glycyl-L-asparagine [extracellular] ⇌ Glycyl-L-asparagine [periplasm]

86. Glycyl-L-asparagine transport via ABC system, periplasmatic
   ATP [cytoplasm] + Glycyl-L-asparagine [periplasm] + H2O [cytoplasm] → ADP [cytoplasm] + Glycyl-L-asparagine [cytoplasm] + H+ [cytoplasm] + phosphate [cytoplasm]

87. Glycyl-L-aspartate diffusion extracellular to periplasm
   Glycyl-L-aspartate [extracellular] ⇌ Glycyl-L-aspartate [periplasm]

88. Glycyl-L-aspartate transport via ABC system, periplasmatic
   ATP [cytoplasm] + Glycyl-L-aspartate [periplasm] + H2O [cytoplasm] → ADP [cytoplasm] + Glycyl-L-aspartate [cytoplasm] + H+ [cytoplasm] + phosphate [cytoplasm]

89. glycine betaine diffusion extracellular to periplasm
   glycine betaine [extracellular] ⇌ glycine betaine [periplasm]

90. Glycine betaine transport via ABC system, periplasmatic
   ATP [cytoplasm] + glycine betaine [periplasm] + H2O [cytoplasm] → ADP [cytoplasm] + glycine betaine [cytoplasm] + H+ [cytoplasm] + phosphate [cytoplasm]

91. Gly-Cys diffusion extracellular to periplasm
   Gly-Cys [extracellular] ⇌ Gly-Cys [periplasm]

92. Gly-Cys ABC transporter, periplasmatic
   ATP [cytoplasm] + Gly-Cys [periplasm] + H2O [cytoplasm] → ADP [cytoplasm] + Gly-Cys [cytoplasm] + H+ [cytoplasm] + phosphate [cytoplasm]

93. Glycerol diffusion extracellular to periplasm
   Glycerol [extracellular] ⇌ Glycerol [periplasm]

94. Glycerol Transport via Channel, periplasmatic
   Glycerol [cytoplasm] ⇌ Glycerol [periplasm]

95. Glycyl-L-glutamine diffusion extracellular to periplasm
   Glycyl-L-glutamine [extracellular] ⇌ Glycyl-L-glutamine [periplasm]

96. Glycyl-L-glutamine transport via ABC system, periplasmatic
   ATP [cytoplasm] + Glycyl-L-glutamine [periplasm] + H2O [cytoplasm] → ADP [cytoplasm] + Glycyl-L-glutamine [cytoplasm] + H+ [cytoplasm] + phosphate [cytoplasm]

97. Glycyl-L-glutamate diffusion extracellular to periplasm
   Glycyl-L-glutamate [extracellular] ⇌ Glycyl-L-glutamate [periplasm]

98. Glycyl-L-glutamate transport via ABC system, periplasmatic
   ATP [cytoplasm] + Glycyl-L-glutamate [periplasm] + H2O [cytoplasm] → ADP [cytoplasm] + Glycyl-L-glutamate [cytoplasm] + H+ [cytoplasm] + phosphate [cytoplasm]

99. Glycylleucine diffusion extracellular to periplasm
   Glycylleucine [extracellular] ⇌ Glycylleucine [periplasm]

100. Transport of Glycylleucine by the Apical Pept1 Amino Acid Transporters, periplasmatic
   Glycylleucine [periplasm] + H+ [periplasm] → Glycylleucine [cytoplasm] + H+ [cytoplasm]

101. Glycyl-L-methionine diffusion extracellular to periplasm
   Glycyl-L-methionine [extracellular] ⇌ Glycyl-L-methionine [periplasm]

102. Glycyl-L-methionine transport via ABC system, periplasmatic
   ATP [cytoplasm] + Glycyl-L-methionine [periplasm] + H2O [cytoplasm] → ADP [cytoplasm] + Glycyl-L-methionine [cytoplasm] + H+ [cytoplasm] + phosphate [cytoplasm]

103. Glycylphenylalanine diffusion extracellular to periplasm
   Glycylphenylalanine [extracellular] ⇌ Glycylphenylalanine [periplasm]

104. Glycyl-L-phenylalanine transport via ABC system, periplasmatic
   ATP [cytoplasm] + Glycylphenylalanine [periplasm] + H2O [cytoplasm] → ADP [cytoplasm] + Glycylphenylalanine [cytoplasm] + H+ [cytoplasm] + phosphate [cytoplasm]

105. Glycylproline diffusion extracellular to periplasm
   Glycylproline [extracellular] ⇌ Glycylproline [periplasm]

106. Glycyl-L-proline transport via ABC system, periplasmatic
   ATP [cytoplasm] + Glycylproline [periplasm] + H2O [cytoplasm] → ADP [cytoplasm] + Glycylproline [cytoplasm] + H+ [cytoplasm] + phosphate [cytoplasm]

107. Glycyl-L-tyrosine diffusion extracellular to periplasm
   Glycyl-L-tyrosine [extracellular] ⇌ Glycyl-L-tyrosine [periplasm]

108. Glycyl-L-tyrosine transport via ABC system, periplasmatic
   ATP [cytoplasm] + Glycyl-L-tyrosine [periplasm] + H2O [cytoplasm] → ADP [cytoplasm] + Glycyl-L-tyrosine [cytoplasm] + H+ [cytoplasm] + phosphate [cytoplasm]

109. Glycine diffusion extracellular to periplasm
   Glycine [extracellular] ⇌ Glycine [periplasm]

110. Water diffusion extracellular to periplasm
   H2O [extracellular] ⇌ H2O [periplasm]

111. H2O Transport via Diffusion, periplasmatic
   H2O [periplasm] ⇌ H2O [cytoplasm]

112. Hydrogen sulfide diffusion extracellular to periplasm
   Hydrogen sulfide [extracellular] ⇌ Hydrogen sulfide [periplasm]

113. h2s transport (diffusion), periplasmatic
   Hydrogen sulfide [periplasm] ⇌ Hydrogen sulfide [cytoplasm]

114. L-histidine diffusion extracellular to periplasm
   L-histidine [extracellular] ⇌ L-histidine [periplasm]

115. L-histidine reversible transport via proton symport, periplasmatic
   H+ [periplasm] + L-histidine [periplasm] ⇌ H+ [cytoplasm] + L-histidine [cytoplasm]

116. Hypoxanthine diffusion extracellular to periplasm
   Hypoxanthine [extracellular] ⇌ Hypoxanthine [periplasm]

117. Hypoxanthine Transport, periplasmatic
   Hypoxanthine [periplasm] ⇌ Hypoxanthine [cytoplasm]

118. proton diffusion extracellular to periplasm
   H+ [extracellular] ⇌ H+ [periplasm]

119. L-isoleucine diffusion extracellular to periplasm
   L-isoleucine [extracellular] ⇌ L-isoleucine [periplasm]

120. L-isoleucine reversible transport via proton symport, periplasmatic
   H+ [periplasm] + L-isoleucine [periplasm] ⇌ H+ [cytoplasm] + L-isoleucine [cytoplasm]

121. potassium diffusion extracellular to periplasm
   potassium [extracellular] ⇌ potassium [periplasm]

122. potassium transport via uniport reversible (facilitated diffusion), periplasmatic
   potassium [periplasm] ⇌ potassium [cytoplasm]

123. ZN2t4, periplasmatic
   H+ [periplasm] + potassium [periplasm] + Zinc [cytoplasm] ⇌ H+ [cytoplasm] + potassium [cytoplasm] + Zinc [periplasm]

124. Zinc diffusion extracellular to periplasm
   Zinc [extracellular] ⇌ Zinc [periplasm]

125. L-lactate diffusion extracellular to periplasm
   L-lactate [extracellular] ⇌ L-lactate [periplasm]

126. L-Lactate Reversible Transport via Proton Symport, periplasmatic
   H+ [periplasm] + L-lactate [periplasm] ⇌ H+ [cytoplasm] + L-lactate [cytoplasm]

127. L-leucine diffusion extracellular to periplasm
   L-leucine [extracellular] ⇌ L-leucine [periplasm]

128. L-leucine reversible transport via proton symport, periplasmatic
   H+ [periplasm] + L-leucine [periplasm] ⇌ H+ [cytoplasm] + L-leucine [cytoplasm]

129. L-lysine diffusion extracellular to periplasm
   L-lysine [extracellular] ⇌ L-lysine [periplasm]

130. L-lysine transport out via proton antiport reversible, periplasmatic
   H+ [periplasm] + L-lysine [cytoplasm] ⇌ H+ [cytoplasm] + L-lysine [periplasm]

131. Glycodeoxycholic Acid diffusion extracellular to periplasm
   Glycodeoxycholic Acid [extracellular] ⇌ Glycodeoxycholic Acid [periplasm]

132. (S)-malate(2-) diffusion extracellular to periplasm
   L-malate [extracellular] ⇌ L-malate [periplasm]

133. na1[c]/malate symporter, periplasmatic
   L-malate [periplasm] + Sodium [periplasm] ⇌ L-malate [cytoplasm] + Sodium [cytoplasm]

134. L-malate reversible transport via proton symport, periplasmatic
   H+ [periplasm] + L-malate [periplasm] ⇌ H+ [cytoplasm] + L-malate [cytoplasm]

135. L-methionyl-L-alanine diffusion extracellular to periplasm
   L-methionyl-L-alanine [extracellular] ⇌ L-methionyl-L-alanine [periplasm]

136. L-methionyl-L-alanine transport via ABC system, periplasmatic
   ATP [cytoplasm] + H2O [cytoplasm] + L-methionyl-L-alanine [periplasm] → ADP [cytoplasm] + H+ [cytoplasm] + L-methionyl-L-alanine [cytoplasm] + phosphate [cytoplasm]

137. L-methionine-R-sulfoxide diffusion extracellular to periplasm
   L-methionine-R-sulfoxide [extracellular] ⇌ L-methionine-R-sulfoxide [periplasm]

138. L-methionine R-oxide transport via ABC system, periplasmatic
   ATP [cytoplasm] + H2O [cytoplasm] + L-methionine-R-sulfoxide [periplasm] → ADP [cytoplasm] + H+ [cytoplasm] + L-methionine-R-sulfoxide [cytoplasm] + phosphate [cytoplasm]

139. L-Methionine Sulfoxide diffusion extracellular to periplasm
   L-Methionine Sulfoxide [extracellular] ⇌ L-Methionine Sulfoxide [periplasm]

140. L-methionine S-oxide transport via ABC system, periplasmatic
   ATP [cytoplasm] + H2O [cytoplasm] + L-Methionine Sulfoxide [periplasm] → ADP [cytoplasm] + H+ [cytoplasm] + L-Methionine Sulfoxide [cytoplasm] + phosphate [cytoplasm]

141. D-Methionine diffusion extracellular to periplasm
   D-Methionine [extracellular] ⇌ D-Methionine [periplasm]

142. D-methionine transport via ABC system, periplasmatic
   ATP [cytoplasm] + H2O [cytoplasm] + D-Methionine [periplasm] → ADP [cytoplasm] + H+ [cytoplasm] + D-Methionine [cytoplasm] + phosphate [cytoplasm]

143. L-methionine diffusion extracellular to periplasm
   L-methionine [extracellular] ⇌ L-methionine [periplasm]

144. L-methionine transport via ABC system, periplasmatic
   ATP [cytoplasm] + H2O [cytoplasm] + L-methionine [periplasm] → ADP [cytoplasm] + H+ [cytoplasm] + L-methionine [cytoplasm] + phosphate [cytoplasm]

145. magnesium diffusion extracellular to periplasm
   magnesium [extracellular] ⇌ magnesium [periplasm]

146. magnesium transport via ABC system, periplasmatic
   ATP [cytoplasm] + H2O [cytoplasm] + magnesium [periplasm] → ADP [cytoplasm] + H+ [cytoplasm] + magnesium [cytoplasm] + phosphate [cytoplasm]

147. magnesium transport in/out via permease (no H+), periplasmatic
   magnesium [cytoplasm] ⇌ magnesium [periplasm]

148. Menaquinone Secretion/ Uptake (Menaquinone 8), periplasmatic
   Menaquinone 8 [cytoplasm] ⇌ Menaquinone 8 [periplasm]

149. Menaquinone 8 diffusion extracellular to periplasm
   Menaquinone 8 [extracellular] ⇌ Menaquinone 8 [periplasm]

150. Mn2+ diffusion extracellular to periplasm
   Mn2+ [extracellular] ⇌ Mn2+ [periplasm]

151. manganese transport in via proton symport, periplasmatic
   H+ [periplasm] + Mn2+ [periplasm] → H+ [cytoplasm] + Mn2+ [cytoplasm]

152. Sodium diffusion extracellular to periplasm
   Sodium [extracellular] ⇌ Sodium [periplasm]

153. nark, periplasmatic
   Nitrite [cytoplasm] → Nitrite [periplasm]

154. Nitrite diffusion extracellular to periplasm
   Nitrite [extracellular] ⇌ Nitrite [periplasm]

155. sodium transport out via proton antiport, periplasmatic
   H+ [periplasm] + Sodium [cytoplasm] → H+ [cytoplasm] + Sodium [periplasm]

156. Nicotinamide transport by proton symport reversible, periplasmatic
   H+ [cytoplasm] + Nicotinamide [cytoplasm] ⇌ H+ [periplasm] + Nicotinamide [periplasm]

157. Nicotinamide diffusion extracellular to periplasm
   Nicotinamide [extracellular] ⇌ Nicotinamide [periplasm]

158. Nitrosochloramphenicol diffusion extracellular to periplasm
   Nitrosochloramphenicol [extracellular] ⇌ Nitrosochloramphenicol [periplasm]

159. Nitrosochloramphenicol transport, reversible, hypothetical reaction, periplasmatic
   Nitrosochloramphenicol [periplasm] ⇌ Nitrosochloramphenicol [cytoplasm]

160. Transport of Ammonium ion, periplasmatic
   Ammonium [periplasm] ⇌ Ammonium [cytoplasm]

161. Ammonium diffusion extracellular to periplasm
   Ammonium [extracellular] ⇌ Ammonium [periplasm]

162. nickel diffusion extracellular to periplasm
   nickel [extracellular] ⇌ nickel [periplasm]

163. nickel transport via ABC system, periplasmatic
   ATP [cytoplasm] + H2O [cytoplasm] + nickel [periplasm] → ADP [cytoplasm] + H+ [cytoplasm] + nickel [cytoplasm] + phosphate [cytoplasm]

164. Nitrazepam, Benzalin, Neozepam diffusion extracellular to periplasm
   Nitrazepam, Benzalin, Neozepam [extracellular] ⇌ Nitrazepam, Benzalin, Neozepam [periplasm]

165. Nitrazepam transport, reversible, hypothetical reaction, periplasmatic
   Nitrazepam, Benzalin, Neozepam [periplasm] ⇌ Nitrazepam, Benzalin, Neozepam [cytoplasm]

166. O2 transport in via diffusion, periplasmatic
   O2 [periplasm] → O2 [cytoplasm]

167. O2 diffusion extracellular to periplasm
   O2 [extracellular] ⇌ O2 [periplasm]

168. Protoheme diffusion extracellular to periplasm
   Protoheme [extracellular] ⇌ Protoheme [periplasm]

169. Heme transport via ABC system, periplasmatic
   ATP [cytoplasm] + H2O [cytoplasm] + Protoheme [periplasm] → ADP [cytoplasm] + H+ [cytoplasm] + Protoheme [cytoplasm] + phosphate [cytoplasm]

170. L-phenylalanine diffusion extracellular to periplasm
   L-phenylalanine [extracellular] ⇌ L-phenylalanine [periplasm]

171. L-phenylalanine reversible transport via proton symport, periplasmatic
   H+ [periplasm] + L-phenylalanine [periplasm] ⇌ H+ [cytoplasm] + L-phenylalanine [cytoplasm]

172. Pimelate diffusion extracellular to periplasm
   Pimelate [extracellular] ⇌ Pimelate [periplasm]

173. pimelate transport via diffusion, reversible, periplasmatic
   Pimelate [periplasm] ⇌ Pimelate [cytoplasm]

174. Transport of Orthophosphate, periplasmatic
   H+ [periplasm] + phosphate [periplasm] ⇌ H+ [cytoplasm] + phosphate [cytoplasm]

175. hydrogenphosphate diffusion extracellular to periplasm
   phosphate [extracellular] ⇌ phosphate [periplasm]

176. (R)-Pantothenate diffusion extracellular to periplasm
   (R)-Pantothenate [extracellular] ⇌ (R)-Pantothenate [periplasm]

177. Pantothenate sodium symporter, periplasmatic
   Sodium [periplasm] + (R)-Pantothenate [periplasm] → Sodium [cytoplasm] + (R)-Pantothenate [cytoplasm]

178. Diphosphate export via proton symport, periplasmatic
   H+ [cytoplasm] + Diphosphate [cytoplasm] → H+ [periplasm] + Diphosphate [periplasm]

179. Diphosphate diffusion extracellular to periplasm
   Diphosphate [extracellular] ⇌ Diphosphate [periplasm]

180. L-proline diffusion extracellular to periplasm
   L-proline [extracellular] ⇌ L-proline [periplasm]

181. Transport of Proline via Pat4, periplasmatic
   L-proline [periplasm] ⇌ L-proline [cytoplasm]

182. L-proline transport via ABC system, periplasmatic
   ATP [cytoplasm] + H2O [cytoplasm] + L-proline [periplasm] → ADP [cytoplasm] + H+ [cytoplasm] + phosphate [cytoplasm] + L-proline [cytoplasm]

183. L proline transport in via proton symport, periplasmatic
   H+ [periplasm] + L-proline [periplasm] → H+ [cytoplasm] + L-proline [cytoplasm]

184. Na+/Proline-L Symporter, periplasmatic
   Sodium [periplasm] + L-proline [periplasm] → Sodium [cytoplasm] + L-proline [cytoplasm]

185. Putrescine diffusion extracellular to periplasm
   Putrescine [extracellular] ⇌ Putrescine [periplasm]

186. putrescine transport in via proton symport, periplasmatic
   H+ [periplasm] + Putrescine [periplasm] → H+ [cytoplasm] + Putrescine [cytoplasm]

187. Pyridoxine diffusion extracellular to periplasm
   Pyridoxine [extracellular] ⇌ Pyridoxine [periplasm]

188. Pyridoxine transport via ECF transporter, periplasmatic
   ATP [cytoplasm] + H2O [cytoplasm] + Pyridoxine [periplasm] → ADP [cytoplasm] + H+ [cytoplasm] + phosphate [cytoplasm] + Pyridoxine [cytoplasm]

189. pyruvate diffusion extracellular to periplasm
   Pyruvate [extracellular] ⇌ Pyruvate [periplasm]

190. Transport of Pyruvate Reversible via Proton Symport, periplasmatic
   H+ [periplasm] + Pyruvate [periplasm] ⇌ H+ [cytoplasm] + Pyruvate [cytoplasm]

191. Riboflavin diffusion extracellular to periplasm
   Riboflavin [extracellular] ⇌ Riboflavin [periplasm]

192. riboflavin transport in via proton symport reversible, periplasmatic
   H+ [periplasm] + Riboflavin [periplasm] ⇌ H+ [cytoplasm] + Riboflavin [cytoplasm]

193. L-serine diffusion extracellular to periplasm
   L-serine [extracellular] ⇌ L-serine [periplasm]

194. Major Facilitator (Mfs) Tcdb:2.A.18.8.1, periplasmatic
   H+ [periplasm] + L-serine [periplasm] → H+ [cytoplasm] + L-serine [cytoplasm]

195. Major Facilitator (Mfs) Tcdb:2.A.1.44.1, periplasmatic
   L-serine [periplasm] ⇌ L-serine [cytoplasm]

196. sulfate diffusion extracellular to periplasm
   sulfate [extracellular] ⇌ sulfate [periplasm]

197. sulfate transport in via proton symport, periplasmatic
   H+ [periplasm] + sulfate [periplasm] ⇌ H+ [cytoplasm] + sulfate [cytoplasm]

198. Spermidine diffusion extracellular to periplasm
   Spermidine [extracellular] ⇌ Spermidine [periplasm]

199. spermidine transport via ABC system, periplasmatic, EC 3.6.3.31
   ATP [cytoplasm] + H2O [cytoplasm] + Spermidine [periplasm] → ADP [cytoplasm] + H+ [cytoplasm] + phosphate [cytoplasm] + Spermidine [cytoplasm]

200. Succinate diffusion extracellular to periplasm
   Succinate [extracellular] ⇌ Succinate [periplasm]

201. succinate transport via proton symport, periplasmatic
   H+ [periplasm] + Succinate [periplasm] ⇌ H+ [cytoplasm] + Succinate [cytoplasm]

202. Taurine diffusion extracellular to periplasm
   Taurine [extracellular] ⇌ Taurine [periplasm]

203. Taurocholate diffusion extracellular to periplasm
   taurocholate [extracellular] ⇌ taurocholate [periplasm]

204. taurochenodeoxycholate diffusion extracellular to periplasm
   taurochenodeoxycholate [extracellular] ⇌ taurochenodeoxycholate [periplasm]

205. Taurodeoxycholic acid diffusion extracellular to periplasm
   Taurodeoxycholic acid [extracellular] ⇌ Taurodeoxycholic acid [periplasm]

206. Thiamin diffusion extracellular to periplasm
   Thiamin [extracellular] ⇌ Thiamin [periplasm]

207. Thiamine Transport in via Proton Antiport, periplasmatic
   H+ [cytoplasm] + Thiamin [periplasm] ⇌ H+ [periplasm] + Thiamin [cytoplasm]

208. Thymidine diffusion extracellular to periplasm
   Thymidine [extracellular] ⇌ Thymidine [periplasm]

209. Thymidine Transport in via Proton Symport Reversible, periplasmatic
   H+ [periplasm] + Thymidine [periplasm] ⇌ H+ [cytoplasm] + Thymidine [cytoplasm]

210. Urea diffusion extracellular to periplasm
   Urea [extracellular] ⇌ Urea [periplasm]

211. Urea Transport via Facilitate Diffusion, periplasmatic
   Urea [periplasm] ⇌ Urea [cytoplasm]

212. L-valine diffusion extracellular to periplasm
   L-valine [extracellular] ⇌ L-valine [periplasm]

213. L-valine reversible transport via proton symport, periplasmatic
   H+ [periplasm] + L-valine [periplasm] ⇌ H+ [cytoplasm] + L-valine [cytoplasm]

Subsystem: Transport, periplasmatic